Cardiolipin Biosynthesis CL(a-13:0/i-16:0/18:2(9Z,11Z)/i-19:0)[rac] (SMP0438979)

Organism: Homo sapiens
Category: Metabolite Pathway / Metabolic

Summary
Cardiolipin (CL) is an important component of the inner mitochondrial membrane where it constitutes about 20% of the total lipid composition. It is essential for the optimal function of numerous enzymes that are involved in mitochondrial energy metabolism (Wikipedia). Cardiolipin biosynthesis occurs mainly in the mitochondria, but there also exists an alternative synthesis route for CDP-diacylglycerol that takes place in the endoplasmic reticulum. This second route may supplement this pathway. All membrane-localized enzymes are coloured dark green in the image. First, dihydroxyacetone phosphate (or glycerone phosphate) from glycolysis is used by the cytosolic enzyme glycerol-3-phosphate dehydrogenase [NAD(+)] to synthesize sn-glycerol 3-phosphate. Second, the mitochondrial outer membrane enzyme glycerol-3-phosphate acyltransferase esterifies an acyl-group to the sn-1 position of sn-glycerol 3-phosphate to form 1-acyl-sn-glycerol 3-phosphate (lysophosphatidic acid or LPA). Third, the enzyme 1-acyl-sn-glycerol-3-phosphate acyltransferase converts LPA into phosphatidic acid (PA or 1,2-diacyl-sn-glycerol 3-phosphate) by esterifying an acyl-group to the sn-2 position of the glycerol backbone. PA is then transferred to the inner mitochondrial membrane to continue cardiolipin synthesis. Fourth, magnesium-dependent phosphatidate cytidylyltransferase catalyzes the conversion of PA into CDP-diacylglycerol. Fifth, CDP-diacylglycerol--glycerol-3-phosphate 3-phosphatidyltransferase synthesizes phosphatidylglycerophosphate (PGP). Sixth, phosphatidylglycerophosphatase and protein-tyrosine phosphatase dephosphorylates PGP to form phosphatidylglycerol (PG). Last, cardiolipin synthase catalyzes the synthesis of cardiolipin by transferring a phosphatidyl group from a second CDP-diacylglycerol to PG. It requires a divalent metal cation cofactor.

References
PMID 16678169, PMID 21173190, PMID 22409430, PMID 16460752, PMID 24549054, PMID 7772607, PMID 14702039, PMID 17974005